Pathway: Metabolic pathways - Caldicellulosiruptor bescii (part 5 of 5)
KEGG pathway ate01100
Organism: Caldicellulosiruptor bescii (Prokaryotes > Bacteria > other Bacillota > Caldicellulosiruptor)
The steps and any description are KEGG's general ones. This genome's genes are matched to them by orthology.

Further reactions:
  Cellodextrin <=> Cellobiose (R11308, EC 3.2.1.4). Catalysed by endoglucanase: Athe_0234, Athe_0594, Athe_1857, Athe_1860, Athe_1866, Athe_1867.
  beta-D-Glucoside <=> D-Glucose. beta-D-Glucoside + H2O <=> D-Glucose + ROH (R03527, EC 3.2.1.21). Catalysed by beta-glucosidase: Athe_0458.
  L-Xylulose <=> L-Xylulose 1-phosphate. ATP + L-Xylulose <=> ADP + L-Xylulose 1-phosphate (R01902, EC 2.7.1.5). Catalysed by rhamnulokinase: Athe_0841.
  Formylanthranilate <=> Anthranilate. Formylanthranilate + H2O <=> Formate + Anthranilate (R00988, EC 3.5.1.9). Catalysed by arylformamidase: Athe_0573.
  Nicotinate D-ribonucleotide <=> Deamino-NAD+. Deamino-NAD+ + H2O <=> AMP + Nicotinate D-ribonucleotide (R03004, EC 3.6.1.9). Catalysed by nucleoside triphosphate diphosphatase: Athe_0647.
  Nicotinate D-ribonucleoside <=> Nicotinate. Nicotinate D-ribonucleoside + Orthophosphate <=> Nicotinate + alpha-D-Ribose 1-phosphate + H+ (R02295, EC 2.4.2.1). Catalysed by purine-nucleoside phosphorylase: Athe_1772.
  NAD+ <=> NADP+. ATP + NAD+ <=> ADP + NADP+ (R00104, EC 2.7.1.23). Catalysed by NAD+ kinase: Athe_1333.
  dGDP <=> dGTP. dGTP + Pyruvate <=> dGDP + Phosphoenolpyruvate (R01858, EC 2.7.1.40). Catalysed by pyruvate kinase: Athe_1266.
  dGDP <=> dGMP. ATP + dGMP <=> ADP + dGDP (R02090, EC 2.7.4.8). Catalysed by guanylate kinase: Athe_1035.
  dCDP <=> dCMP. ATP + dCMP <=> ADP + dCDP (R01665, EC 2.7.4.25). Catalysed by CMP/dCMP kinase: Athe_1325.
  Links Enzyme N6-(lipoyl)lysine + 4-Methyl-2-oxopentanoate and [Dihydrolipoyllysine-residue (2-methylpropanoyl)transferase] S-(3-methylbutanoyl)dihydrolipoyllysine. 4-Methyl-2-oxopentanoate + Enzyme N6-(lipoyl)lysine <=> [Dihydrolipoyllysine-residue (2-methylpropanoyl)transferase] S-(3-methylbutanoyl)dihydrolipoyllysine + CO2 (R01702, EC 1.2.4.4). Catalysed by 2-oxoisovalerate dehydrogenase E1 component: Athe_0704.
  1,4-beta-D-Mannan <=> D-Mannose. 1,4-beta-D-Mannan + (n-1) H2O <=> n D-Mannose (R01332, EC 3.2.1.78). Catalysed by mannan endo-1,4-beta-mannosidase: Athe_1859, Athe_1865.
  L-Alanine <=> D-Alanine (R00401, EC 5.1.1.1). Catalysed by alanine racemase: Athe_1903.
  Formylmethanofuran <=> Formate. Formylmethanofuran + H2O <=> Formate + Methanofuran (R08060, EC 1.2.7.12). Catalysed by formylmethanofuran dehydrogenase subunit E: Athe_0277, Athe_0299.
  Indole <=> L-Tryptophan. L-Serine + Indole <=> L-Tryptophan + H2O (R00674, EC 4.2.1.20). Catalysed by tryptophan synthase alpha chain: Athe_1690; tryptophan synthase beta chain: Athe_1691; tryptophan synthase beta chain: Athe_0031.
  2-Dehydro-3-deoxy-D-gluconate <=> (4S)-4,6-Dihydroxy-2,5-dioxohexanoate. 2-Dehydro-3-deoxy-D-gluconate + NAD+ <=> (4S)-4,6-Dihydroxy-2,5-dioxohexanoate + NADH + H+ (R01542, EC 1.1.1.127). Catalysed by 2-dehydro-3-deoxy-D-gluconate 5-dehydrogenase: Athe_2383.
  O-Phospho-L-serine <=> L-Cysteine. O-Phospho-L-serine + Hydrogen sulfide <=> L-Cysteine + Orthophosphate (R07274, EC 2.5.1.47). Catalysed by cysteine synthase: Athe_1165, Athe_1615.
  Thymine <=> Thymidine. Thymidine + Orthophosphate <=> Thymine + 2-Deoxy-D-ribose 1-phosphate (R01570, EC 2.4.2.2). Catalysed by pyrimidine-nucleoside phosphorylase: Athe_1775.
  dTTP <=> dTMP. dTTP + H2O <=> dTMP + Diphosphate (R11323, EC 3.6.1.9, 3.6.1.-). Catalysed by nucleoside triphosphate diphosphatase: Athe_0647; nucleoside triphosphate pyrophosphatase: Athe_1300.
  7,8-Diaminononanoate <=> 8-Amino-7-(carboxyamino)nonanoate. 7,8-Diaminononanoate + CO2 <=> 8-Amino-7-(carboxyamino)nonanoate (R12933, EC 6.3.3.3). Catalysed by dethiobiotin synthetase: Athe_2543.
  Biotin <=> Biotinyl-5'-AMP. ATP + Biotin <=> Diphosphate + Biotinyl-5'-AMP (R01074, EC 6.3.4.15). Catalysed by BirA family transcriptional regulator, biotin operon repressor / biotin---[acetyl-CoA-carboxylase] ligase: Athe_0209.
  Biotinyl-5'-AMP <=> Holo-[carboxylase]. Biotinyl-5'-AMP + Apo-[carboxylase] <=> AMP + Holo-[carboxylase] (R05145, EC 6.3.4.15). Catalysed by BirA family transcriptional regulator, biotin operon repressor / biotin---[acetyl-CoA-carboxylase] ligase: Athe_0209.
  HCO3- <=> CO2. HCO3- + H+ <=> CO2 + H2O (R10092, EC 4.2.1.1). Catalysed by carbonic anhydrase: Athe_0624.
  Starch <=> Dextrin. Starch <=> Dextrin + Maltose (R02112, EC 3.2.1.1, 3.2.1.133). Catalysed by alpha-amylase: Athe_2593; cyclomaltodextrinase / maltogenic alpha-amylase / neopullulanase: Athe_2579.
  Cyclomaltodextrin <=> Maltodextrin. Cyclomaltodextrin + H2O <=> Maltodextrin (R03122, EC 3.2.1.54). Catalysed by cyclomaltodextrinase / maltogenic alpha-amylase / neopullulanase: Athe_2579.
  Maltodextrin <=> Maltose. Maltodextrin + H2O <=> Maltose (R11262, EC 3.2.1.1, 3.2.1.133). Catalysed by alpha-amylase: Athe_2593; cyclomaltodextrinase / maltogenic alpha-amylase / neopullulanase: Athe_2579.
  S-Adenosyl-L-homocysteine <=> S-Inosyl-L-homocysteine. S-Adenosyl-L-homocysteine + H2O <=> S-Inosyl-L-homocysteine + Ammonia (R00193, EC 3.5.4.28). Catalysed by 5-methylthioadenosine/S-adenosylhomocysteine deaminase: Athe_0884.
  Naringenin <=> Naringenin 7-O-beta-D-glucoside. Naringenin 7-O-beta-D-glucoside + H2O <=> Naringenin + beta-D-Glucose (R13081, EC 3.2.1.21). Catalysed by beta-glucosidase: Athe_0458.
  (S)-4-Hydroxymandelonitrile <=> Dhurrin. Dhurrin + H2O <=> (S)-4-Hydroxymandelonitrile + beta-D-Glucose (R10035, EC 3.2.1.21). Catalysed by beta-glucosidase: Athe_0458.
  N-Acylsphingosine <=> Glucosylceramide. Glucosylceramide + H2O <=> D-Glucose + N-Acylsphingosine (R01498, EC 3.2.1.45). Catalysed by glucosylceramidase: Athe_0097.
  L-Ribulose 5-phosphate <=> L-Ribulose. ATP + L-Ribulose <=> ADP + L-Ribulose 5-phosphate (R02439, EC 2.7.1.16). Catalysed by L-ribulokinase: Athe_2229.
  Molybdoenzyme molybdenum cofactor <=> Guanylyl molybdenum cofactor. Molybdoenzyme molybdenum cofactor + GTP <=> Guanylyl molybdenum cofactor + Diphosphate (R11581, EC 2.7.7.77). Catalysed by molybdenum cofactor guanylyltransferase: Athe_1216.
  Propanoate <=> Propanoyl phosphate. ATP + Propanoate <=> ADP + Propanoyl phosphate (R01353, EC 2.7.2.1). Catalysed by acetate kinase: Athe_1493.
  D-Tagatose 6-phosphate <=> D-Tagatose 1,6-bisphosphate. D-Tagatose 6-phosphate + ATP <=> D-Tagatose 1,6-bisphosphate + ADP (R03236, EC 2.7.1.11). Catalysed by 6-phosphofructokinase 1: Athe_1265; ATP-dependent phosphofructokinase / diphosphate-dependent phosphofructokinase: Athe_1824.
  D-Tagatose 6-phosphate <=> D-Tagatose 1,6-bisphosphate. CTP + D-Tagatose 6-phosphate <=> CDP + D-Tagatose 1,6-bisphosphate (R03237, EC 2.7.1.11). Catalysed by 6-phosphofructokinase 1: Athe_1265.
  D-Tagatose 6-phosphate <=> D-Tagatose 1,6-bisphosphate. UTP + D-Tagatose 6-phosphate <=> UDP + D-Tagatose 1,6-bisphosphate (R03238, EC 2.7.1.11). Catalysed by 6-phosphofructokinase 1: Athe_1265.
  D-Tagatose 6-phosphate <=> D-Tagatose 1,6-bisphosphate. ITP + D-Tagatose 6-phosphate <=> IDP + D-Tagatose 1,6-bisphosphate (R03239, EC 2.7.1.11). Catalysed by 6-phosphofructokinase 1: Athe_1265.
  5-Hydroxy-N-formylkynurenine <=> 5-Hydroxykynurenine. 5-Hydroxy-N-formylkynurenine + H2O <=> 5-Hydroxykynurenine + Formate (R04911, EC 3.5.1.9). Catalysed by arylformamidase: Athe_0573.
  3,4-Dihydroxymandelaldehyde <=> 3,4-Dihydroxyphenylethyleneglycol. 3,4-Dihydroxyphenylethyleneglycol + NAD+ <=> 3,4-Dihydroxymandelaldehyde + NADH + H+ (R04880, EC 1.1.1.1). Catalysed by alcohol dehydrogenase: Athe_2244.
  3'-Phosphoadenylyl sulfate <=> Adenylyl sulfate. 3'-Phosphoadenylyl sulfate + H2O <=> Adenylyl sulfate + Orthophosphate (R00508, EC 3.1.3.7). Catalysed by bifunctional oligoribonuclease and PAP phosphatase NrnA: Athe_1053.
  Parapyruvate <=> Pyruvate. Parapyruvate <=> 2 Pyruvate (R00008, EC 4.1.3.17). Catalysed by 4-hydroxy-4-methyl-2-oxoglutarate aldolase: Athe_0205.
  Arabinan <=> L-Arabinose. Arabinan + H2O <=> Arabinan + L-Arabinose (R01762, EC 3.2.1.55). Catalysed by alpha-L-arabinofuranosidase: Athe_1103.
  Lactose <=> alpha-D-Glucose + D-Galactose. Lactose + H2O <=> alpha-D-Glucose + D-Galactose (R01678, EC 3.2.1.23). Catalysed by beta-galactosidase: Athe_0857, Athe_2370.
  Raffinose <=> Sucrose. Raffinose + H2O <=> D-Galactose + Sucrose (R01103, EC 3.2.1.22). Catalysed by alpha-galactosidase: Athe_1104; alpha-galactosidase: Athe_0468.
  Melibiose <=> D-Glucose. Melibiose + H2O <=> D-Galactose + D-Glucose (R01101, EC 3.2.1.22). Catalysed by alpha-galactosidase: Athe_1104; alpha-galactosidase: Athe_0468.
  D-Gal alpha 1->6D-Gal alpha 1->6D-Glucose <=> D-Galactose. D-Gal alpha 1->6D-Gal alpha 1->6D-Glucose + H2O <=> D-Galactose + Melibiose (R05549, EC 3.2.1.22). Catalysed by alpha-galactosidase: Athe_1104; alpha-galactosidase: Athe_0468.
  Raffinose <=> Stachyose. Stachyose + H2O <=> Raffinose + D-Galactose (R03634, EC 3.2.1.22). Catalysed by alpha-galactosidase: Athe_1104; alpha-galactosidase: Athe_0468.
  sn-Glycerol 3-phosphate <=> Glycerone phosphate. sn-Glycerol 3-phosphate + FAD <=> Glycerone phosphate + FADH2 (R00848, EC 1.1.5.3). Catalysed by glycerol-3-phosphate dehydrogenase: Athe_0930.
  sn-Glycerol 3-phosphate <=> 1-Acyl-sn-glycerol 3-phosphate. Acyl phosphate + sn-Glycerol 3-phosphate <=> 1-Acyl-sn-glycerol 3-phosphate + Orthophosphate (R12241, EC 2.3.1.275). Catalysed by acyl phosphate:glycerol-3-phosphate acyltransferase: Athe_0166, Athe_0752, Athe_2184.
  1,2-Diacyl-sn-glycerol <=> Phosphatidate. ATP + 1,2-Diacyl-sn-glycerol <=> ADP + Phosphatidate (R02240, EC 2.7.1.107). Catalysed by diacylglycerol kinase (ATP): Athe_1275.
  1,2-Diacyl-sn-glycerol <=> 3-D-Glucosyl-1,2-diacylglycerol. UDP-glucose + 1,2-Diacyl-sn-glycerol <=> UDP + 3-D-Glucosyl-1,2-diacylglycerol (R02689, EC 2.4.1.315). Catalysed by processive 1,2-diacylglycerol beta-glucosyltransferase: Athe_1794.
  3-D-Glucosyl-1,2-diacylglycerol <=> Diglucosyldiacylglycerol. 3-D-Glucosyl-1,2-diacylglycerol + UDP-glucose <=> Diglucosyldiacylglycerol + UDP (R04377, EC 2.4.1.315). Catalysed by processive 1,2-diacylglycerol beta-glucosyltransferase: Athe_1794.
  N-Acetyl-D-glucosamine 6-phosphate <=> D-Glucosamine 6-phosphate. N-Acetyl-D-glucosamine 6-phosphate + H2O <=> D-Glucosamine 6-phosphate + Acetate (R02059, EC 3.5.1.25). Catalysed by N-acetylglucosamine-6-phosphate deacetylase: Athe_0096.
  Lactosylceramide <=> Globotriaosylceramide. H2O + Globotriaosylceramide <=> D-Galactose + Lactosylceramide (R05961, EC 3.2.1.22). Catalysed by alpha-galactosidase: Athe_1104; alpha-galactosidase: Athe_0468.
  5-Dehydro-4-deoxy-D-glucuronate <=> (4S)-4,6-Dihydroxy-2,5-dioxohexanoate (R04383, EC 5.3.1.17). Catalysed by 4-deoxy-L-threo-5-hexosulose-uronate ketol-isomerase: Athe_2384.
  CDP-diacylglycerol <=> Phosphatidylglycerophosphate. CDP-diacylglycerol + sn-Glycerol 3-phosphate <=> CMP + Phosphatidylglycerophosphate (R01801, EC 2.7.8.5). Catalysed by CDP-diacylglycerol---glycerol-3-phosphate 3-phosphatidyltransferase: Athe_0984.
  Phosphatidylglycerophosphate <=> Phosphatidylglycerol. Phosphatidylglycerophosphate + H2O <=> Phosphatidylglycerol + Orthophosphate (R02029, EC 3.1.3.27). Catalysed by phosphatidylglycerophosphatase: Athe_1890.
  CDP-diacylglycerol + Phosphatidylglycerol <=> Cardiolipin. Phosphatidylglycerol + CDP-diacylglycerol <=> Cardiolipin + CMP (R02030, EC 2.7.8.41). Catalysed by cardiolipin synthase (CMP-forming): Athe_1459.
  D-Glucose 6-phosphate <=> D-Glucose. ATP + D-Glucose <=> ADP + D-Glucose 6-phosphate (R00299, EC 2.7.1.2). Catalysed by glucokinase: Athe_0552.
  D-Glucose 6-phosphate <=> D-Fructose 6-phosphate (R00771, EC 5.3.1.9). Catalysed by glucose/mannose-6-phosphate isomerase: Athe_0619.
  Lactosylceramide <=> Glucosylceramide. Lactosylceramide + H2O <=> Glucosylceramide + D-Galactose (R03355, EC 3.2.1.23). Catalysed by beta-galactosidase: Athe_0857, Athe_2370.
  L-Fucose <=> L-Fuculose (R03163, EC 5.3.1.25, 5.3.1.3). Catalysed by L-fucose/D-arabinose isomerase: Athe_2073.
  L-Fuculose 1-phosphate <=> Glycerone phosphate. L-Fuculose 1-phosphate <=> Glycerone phosphate + (S)-Lactaldehyde (R02262, EC 4.1.2.17). Catalysed by L-fuculose-phosphate aldolase: Athe_0695, Athe_2580.
  4-Carboxy-4-hydroxy-2-oxoadipate <=> Oxaloacetate. 4-Carboxy-4-hydroxy-2-oxoadipate <=> Oxaloacetate + Pyruvate (R00350, EC 4.1.3.17). Catalysed by 4-hydroxy-4-methyl-2-oxoglutarate aldolase: Athe_0205.
  4-Hydroxy-2-oxoglutarate <=> Glyoxylate. 4-Hydroxy-2-oxoglutarate <=> Pyruvate + Glyoxylate (R00470, EC 4.1.3.42). Catalysed by 2-dehydro-3-deoxyphosphogluconate aldolase / (4S)-4-hydroxy-2-oxoglutarate aldolase: Athe_2386.
  L-Asparagine <=> L-Aspartate. ATP + L-Aspartate + L-Glutamine + H2O <=> AMP + Diphosphate + L-Asparagine + L-Glutamate (R00578, EC 6.3.5.4). Catalysed by asparagine synthase (glutamine-hydrolysing): Athe_1539.
  ITP <=> IMP. ITP + H2O <=> IMP + Diphosphate (R00720, EC 3.6.1.66). Catalysed by XTP/dITP diphosphohydrolase: Athe_0838; nucleoside triphosphate diphosphatase: Athe_0647.
  Ethanol <=> Acetaldehyde. Ethanol + NAD+ <=> Acetaldehyde + NADH + H+ (R00754, EC 1.1.1.1). Catalysed by alcohol dehydrogenase: Athe_2244.
  D-Sorbitol <=> D-Fructose. D-Sorbitol + NAD+ <=> D-Fructose + NADH + H+ (R00875, EC 1.1.1.14). Catalysed by L-iditol 2-dehydrogenase: Athe_2206.
  ADP-ribose <=> D-Ribose 5-phosphate. ADP-ribose + H2O <=> AMP + D-Ribose 5-phosphate (R01054, EC 3.6.1.13, 3.6.1.-). Catalysed by ADP-ribose diphosphatase: Athe_1342.
  O-Acetyl-L-homoserine <=> L-Homocysteine. O-Acetyl-L-homoserine + Hydrogen sulfide <=> L-Homocysteine + Acetate (R01287, EC 2.5.1.49). Catalysed by O-acetylhomoserine (thiol)-lyase: Athe_1124, Athe_1190.
  2-Oxosuccinamate <=> Oxaloacetate. 2-Oxosuccinamate + H2O <=> Oxaloacetate + Ammonia (R00348, EC 3.5.1.3). Catalysed by omega-amidase: Athe_0629.
  1,4-beta-D-Xylan <=> D-Xylose. D-Xylose + 1,4-beta-D-Xylan <=> 1,4-beta-D-Xylan + H2O (R01433, EC 3.2.1.37). Catalysed by xylan 1,4-beta-xylosidase: Athe_0184, Athe_0187.
  D-Xylose <=> D-Xylulose (R01432, EC 5.3.1.5). Catalysed by xylose isomerase: Athe_0603.
  (R)-S-Lactoylglutathione <=> (R)-Lactate. (R)-S-Lactoylglutathione + H2O <=> Glutathione + (R)-Lactate (R01736, EC 3.1.2.6). Catalysed by hydroxyacylglutathione hydrolase: Athe_1949.
  O-Acetyl-L-homoserine <=> L-Homoserine. Acetyl-CoA + L-Homoserine <=> CoA + O-Acetyl-L-homoserine (R01776, EC 2.3.1.31). Catalysed by homoserine O-acetyltransferase/O-succinyltransferase: Athe_1125.
  O-Acetyl-L-homoserine <=> L-Homocysteine. O-Acetyl-L-homoserine + Thiosulfate + Thioredoxin + H+ <=> L-Homocysteine + Sulfite + Thioredoxin disulfide + Acetate (R02026). Catalysed by O-acetylhomoserine (thiol)-lyase: Athe_1124, Athe_1190.
  Nicotinamide-beta-riboside <=> Nicotinamide. Nicotinamide-beta-riboside + Orthophosphate <=> Nicotinamide + alpha-D-Ribose 1-phosphate (R02294, EC 2.4.2.1). Catalysed by purine-nucleoside phosphorylase: Athe_1772.
  Nicotinamide D-ribonucleotide <=> NAD+. NAD+ + H2O <=> AMP + Nicotinamide D-ribonucleotide (R00103, EC 3.6.1.9). Catalysed by nucleoside triphosphate diphosphatase: Athe_0647.
  Nicotinamide D-ribonucleotide <=> NAD+. ATP + Nicotinamide D-ribonucleotide <=> Diphosphate + NAD+ (R00137, EC 2.7.7.18). Catalysed by nicotinate-nucleotide adenylyltransferase: Athe_1250.
  L-Rhamnose <=> L-Rhamnulose (R02437, EC 5.3.1.14). Catalysed by L-rhamnose isomerase: Athe_0706.
  L-Rhamnulose <=> L-Rhamnulose 1-phosphate. ATP + L-Rhamnulose <=> ADP + L-Rhamnulose 1-phosphate (R03014, EC 2.7.1.5). Catalysed by rhamnulokinase: Athe_0841.
  Deoxycytidine <=> Deoxyuridine. Deoxycytidine + H2O <=> Deoxyuridine + Ammonia (R02485, EC 3.5.4.5). Catalysed by cytidine deaminase: Athe_1777.
  Deoxyuridine <=> Uracil. Deoxyuridine + Orthophosphate <=> Uracil + 2-Deoxy-D-ribose 1-phosphate (R02484, EC 2.4.2.2, 2.4.2.1). Catalysed by pyrimidine-nucleoside phosphorylase: Athe_1775; purine-nucleoside phosphorylase: Athe_1772.
  beta-D-Fructose 6-phosphate <=> alpha-D-Glucose 6-phosphate. alpha-D-Glucose 6-phosphate <=> beta-D-Fructose 6-phosphate (R02740, EC 5.3.1.9). Catalysed by glucose/mannose-6-phosphate isomerase: Athe_0619.
  2-Deoxy-D-ribose 1-phosphate <=> 2-Deoxy-D-ribose 5-phosphate (R02749, EC 5.4.2.7). Catalysed by phosphopentomutase: Athe_1773.
  2-Deoxy-D-ribose 5-phosphate <=> D-Glyceraldehyde 3-phosphate. 2-Deoxy-D-ribose 5-phosphate <=> D-Glyceraldehyde 3-phosphate + Acetaldehyde (R01066, EC 4.1.2.4). Catalysed by deoxyribose-phosphate aldolase: Athe_1774.
  3-Oxoacyl-[acyl-carrier protein] <=> (3R)-3-Hydroxyacyl-[acyl-carrier protein]. (3R)-3-Hydroxyacyl-[acyl-carrier protein] + NADP+ <=> 3-Oxoacyl-[acyl-carrier protein] + NADPH + H+ (R02767, EC 1.1.1.100). Catalysed by 3-oxoacyl-[acyl-carrier protein] reductase: Athe_1156.
  (3R)-3-Hydroxyacyl-[acyl-carrier protein] <=> trans-2,3-Dehydroacyl-[acyl-carrier protein]. (3R)-3-Hydroxyacyl-[acyl-carrier protein] <=> trans-2,3-Dehydroacyl-[acyl-carrier protein] + H2O (R10208, EC 4.2.1.59). Catalysed by 3-hydroxyacyl-[acyl-carrier-protein] dehydratase: Athe_2047.
  UDP-N-acetylmuramoyl-L-alanine <=> UDP-N-acetylmuramoyl-L-alanyl-D-glutamate. ATP + UDP-N-acetylmuramoyl-L-alanine + D-Glutamate <=> ADP + Orthophosphate + UDP-N-acetylmuramoyl-L-alanyl-D-glutamate (R02783, EC 6.3.2.9). Catalysed by UDP-N-acetylmuramoylalanine--D-glutamate ligase: Athe_0776.
  UDP-N-acetylmuramoyl-L-alanyl-gamma-D-glutamyl-L-lysine <=> UDPMurNAc(oyl-L-Ala-D-gamma-Glu-L-Lys-D-Ala-D-Ala). ATP + UDP-N-acetylmuramoyl-L-alanyl-gamma-D-glutamyl-L-lysine + D-Alanyl-D-alanine <=> ADP + Orthophosphate + UDPMurNAc(oyl-L-Ala-D-gamma-Glu-L-Lys-D-Ala-D-Ala) (R04573, EC 6.3.2.10). Catalysed by UDP-N-acetylmuramoyl-tripeptide--D-alanyl-D-alanine ligase: Athe_0774.
  UDPMurNAc(oyl-L-Ala-D-gamma-Glu-L-Lys-D-Ala-D-Ala) <=> MurAc(oyl-L-Ala-D-gamma-Glu-L-Lys-D-Ala-D-Ala)-diphospho-undecaprenol. UDPMurNAc(oyl-L-Ala-D-gamma-Glu-L-Lys-D-Ala-D-Ala) + di-trans,poly-cis-Undecaprenyl phosphate <=> UMP + MurAc(oyl-L-Ala-D-gamma-Glu-L-Lys-D-Ala-D-Ala)-diphospho-undecaprenol (R05629, EC 2.7.8.13). Catalysed by phospho-N-acetylmuramoyl-pentapeptide-transferase: Athe_0775.
  MurAc(oyl-L-Ala-D-gamma-Glu-L-Lys-D-Ala-D-Ala)-diphospho-undecaprenol <=> Undecaprenyl-diphospho-N-acetylmuramoyl-(N-acetylglucosamine)-L-alanyl-gamma-D-glutamyl-L-lysyl-D-alanyl-D-alanine. MurAc(oyl-L-Ala-D-gamma-Glu-L-Lys-D-Ala-D-Ala)-diphospho-undecaprenol + UDP-N-acetyl-alpha-D-glucosamine <=> Undecaprenyl-diphospho-N-acetylmuramoyl-(N-acetylglucosamine)-L-alanyl-gamma-D-glutamyl-L-lysyl-D-alanyl-D-alanine + UDP (R05662, EC 2.4.1.227). Catalysed by UDP-N-acetylglucosamine--N-acetylmuramyl-(pentapeptide) pyrophosphoryl-undecaprenol N-acetylglucosamine transferase: Athe_0778.
  Undecaprenyl-diphospho-N-acetylmuramoyl-(N-acetylglucosamine)-L-alanyl-gamma-D-glutamyl-L-lysyl-D-alanyl-D-alanine <=> Undecaprenyl-diphospho-N-acetylmuramoyl-(N-acetylglucosamine)-L-alanyl-D-isoglutaminyl-L-lysyl-D-alanyl-D-alanine. ATP + Undecaprenyl-diphospho-N-acetylmuramoyl-(N-acetylglucosamine)-L-alanyl-gamma-D-glutamyl-L-lysyl-D-alanyl-D-alanine + Ammonia <=> ADP + Orthophosphate + Undecaprenyl-diphospho-N-acetylmuramoyl-(N-acetylglucosamine)-L-alanyl-D-isoglutaminyl-L-lysyl-D-alanyl-D-alanine (R05030, EC 6.3.5.13). Catalysed by lipid II isoglutaminyl synthase (glutamine-hydrolysing): Athe_1784; lipid II isoglutaminyl synthase (glutamine-hydrolysing): Athe_1785.
  XTP <=> Xanthosine 5'-phosphate. XTP + H2O <=> Xanthosine 5'-phosphate + Diphosphate (R02720, EC 3.6.1.66). Catalysed by XTP/dITP diphosphohydrolase: Athe_0838.
  Pantetheine <=> Pantetheine 4'-phosphate. ATP + Pantetheine <=> ADP + Pantetheine 4'-phosphate (R02971, EC 2.7.1.33). Catalysed by type III pantothenate kinase: Athe_0544.
  3-Mercaptolactate <=> Mercaptopyruvate. 3-Mercaptolactate + NAD+ <=> Mercaptopyruvate + NADH + H+ (R03104, EC 1.1.1.27). Catalysed by L-lactate dehydrogenase: Athe_1918.
  UDP-N-acetylmuramoyl-L-alanine <=> UDP-N-acetylmuramate. ATP + UDP-N-acetylmuramate + L-Alanine <=> ADP + Orthophosphate + UDP-N-acetylmuramoyl-L-alanine (R03193, EC 6.3.2.8). Catalysed by UDP-N-acetylmuramate--alanine ligase: Athe_2401.
  2',3'-Cyclic AMP <=> 3'-AMP. 2',3'-Cyclic AMP + H2O <=> 3'-AMP (R03537, EC 3.1.4.16). Catalysed by 2',3'-cyclic-nucleotide 2'-phosphodiesterase: Athe_0989.
  2',3'-Cyclic UMP <=> 3'-UMP. 2',3'-Cyclic UMP + H2O <=> 3'-UMP (R03538, EC 3.1.4.16). Catalysed by 2',3'-cyclic-nucleotide 2'-phosphodiesterase: Athe_0989.
  Carbamate <=> Carbamoyl phosphate. ATP + Carbamate <=> ADP + Carbamoyl phosphate (R01395, EC 6.3.5.5). Catalysed by carbamoyl-phosphate synthase large subunit: Athe_1378, Athe_1541; carbamoyl-phosphate synthase small subunit: Athe_1540.
  D-Allose 6-phosphate <=> D-Allulose 6-phosphate (R09030, EC 5.3.1.6). Catalysed by ribose 5-phosphate isomerase B: Athe_0632.
  Glutaminyl-tRNA <=> L-Glutamyl-tRNA(Gln). Glutaminyl-tRNA + L-Glutamate + Orthophosphate + ADP <=> L-Glutamyl-tRNA(Gln) + L-Glutamine + ATP + H2O (R03905, EC 6.3.5.7). Catalysed by aspartyl-tRNA(Asn)/glutamyl-tRNA(Gln) amidotransferase subunit A: Athe_0761; aspartyl-tRNA(Asn)/glutamyl-tRNA(Gln) amidotransferase subunit B: Athe_0762; aspartyl-tRNA(Asn)/glutamyl-tRNA(Gln) amidotransferase subunit C: Athe_0760.
  L-Glutamyl-tRNA(Gln) <=> L-Glutamate. ATP + L-Glutamate + tRNA(Gln) <=> AMP + Diphosphate + L-Glutamyl-tRNA(Gln) (R03651, EC 6.1.1.24). Catalysed by nondiscriminating glutamyl-tRNA synthetase: Athe_2255.
  2',3'-Cyclic CMP <=> 3'-CMP. 2',3'-Cyclic CMP + H2O <=> 3'-CMP (R03929, EC 3.1.4.16). Catalysed by 2',3'-cyclic-nucleotide 2'-phosphodiesterase: Athe_0989.
  alpha-D-Galactosyl-(1->4)-beta-D-galactosyl-(1->4)-beta-D-glucosyl-(1<->1)-ceramide <=> Lactosylceramide. alpha-D-Galactosyl-(1->4)-beta-D-galactosyl-(1->4)-beta-D-glucosyl-(1<->1)-ceramide + H2O <=> D-Galactose + Lactosylceramide (R03618, EC 3.2.1.22). Catalysed by alpha-galactosidase: Athe_1104; alpha-galactosidase: Athe_0468.
  Selenohomocysteine <=> L-Selenomethionine. Selenohomocysteine + 5-Methyltetrahydropteroyltri-L-glutamate <=> L-Selenomethionine + Tetrahydropteroyltri-L-glutamate (R09365, EC 2.1.1.13, 2.1.1.14). Catalysed by 5-methyltetrahydropteroyltriglutamate--homocysteine methyltransferase: Athe_2549; methionine synthase / methylenetetrahydrofolate reductase (NADH): Athe_0325.
  L-Selenomethionine <=> Selenomethionyl-tRNA(Met). ATP + L-Selenomethionine + tRNA(Met) <=> AMP + Diphosphate + Selenomethionyl-tRNA(Met) (R04773, EC 6.1.1.10). Catalysed by methionyl-tRNA synthetase: Athe_0307.
  D-Urobilinogen <=> Bilirubin beta-diglucuronide. Bilirubin beta-diglucuronide + 2 H2O + 3 Reduced acceptor <=> D-Urobilinogen + 2 D-Glucuronate + 3 Acceptor (R04979, EC 3.2.1.31). Catalysed by beta-glucuronidase: Athe_2086.
  2',3'-Cyclic GMP <=> Guanosine 3'-phosphate. 2',3'-Cyclic GMP + H2O <=> Guanosine 3'-phosphate (R05135, EC 3.1.4.16). Catalysed by 2',3'-cyclic-nucleotide 2'-phosphodiesterase: Athe_0989.
  trans-3-Chloroallyl aldehyde <=> trans-3-Chloro-2-propene-1-ol. trans-3-Chloro-2-propene-1-ol + NAD+ <=> trans-3-Chloroallyl aldehyde + NADH + H+ (R05233, EC 1.1.1.1). Catalysed by alcohol dehydrogenase: Athe_2244.
  cis-3-Chloroallyl aldehyde <=> cis-3-Chloro-2-propene-1-ol. cis-3-Chloro-2-propene-1-ol + NAD+ <=> cis-3-Chloroallyl aldehyde + NADH + H+ (R05234, EC 1.1.1.1). Catalysed by alcohol dehydrogenase: Athe_2244.
  Sorbitol 6-phosphate <=> Sorbose 1-phosphate. Sorbitol 6-phosphate + NADP+ <=> Sorbose 1-phosphate + NADPH + H+ (R03234, EC 1.1.1.-). Catalysed by L-sorbose 1-phosphate reductase: Athe_0699.
  Sorbitol 6-phosphate <=> D-Fructose 6-phosphate. Sorbitol 6-phosphate + NAD+ <=> D-Fructose 6-phosphate + NADH + H+ (R07133, EC 1.1.1.140). Catalysed by sorbitol-6-phosphate 2-dehydrogenase: Athe_0698.
  Linamarin <=> Acetone cyanohydrin. Linamarin + H2O <=> Acetone cyanohydrin + beta-D-Glucose (R10040, EC 3.2.1.21). Catalysed by beta-glucosidase: Athe_0458.
  (S)-2-Aminobutanoate <=> 2-Oxobutanoate. (S)-2-Aminobutanoate + 2-Oxoglutarate <=> 2-Oxobutanoate + L-Glutamate (R10991, EC 2.6.1.42). Catalysed by branched-chain amino acid aminotransferase: Athe_0664.
  Isomaltose <=> D-Glucose. Isomaltose + H2O <=> alpha-D-Glucose + D-Glucose (R01718, EC 3.2.1.10). Catalysed by oligo-1,6-glucosidase: Athe_0165.
  Acyl-[acyl-carrier protein] <=> Acyl phosphate. Acyl-[acyl-carrier protein] + Orthophosphate <=> Acyl phosphate + Acyl-carrier protein (R12240, EC 2.3.1.274). Catalysed by phosphate acyltransferase: Athe_1153.
  Daidzin <=> Daidzein. Daidzin + H2O <=> Daidzein + beta-D-Glucose (R13051, EC 3.2.1.21). Catalysed by beta-glucosidase: Athe_0458.
  Acyl-[acyl-carrier protein] + Malonyl-[acyl-carrier protein] <=> 3-Oxoacyl-[acyl-carrier protein] + CO2 + Acyl-carrier protein (R02768, EC 2.3.1.179). Catalysed by 3-oxoacyl-[acyl-carrier-protein] synthase II: Athe_1158.

Other genes on the map:
  Athe_1430: ATP synthase F0, A subunit [K02108]
  Athe_1428: ATP synthase F0, B subunit [K02109]
  Athe_1429: ATP synthase F0, C subunit [K02110]
  Athe_1426: ATP synthase F1, alpha subunit [K02111; EC 7.1.2.2, 7.2.2.1]
  Athe_1424: ATP synthase F1, beta subunit [K02112; EC 7.1.2.2, 7.2.2.1]
  Athe_1427: ATP synthase F1, delta subunit [K02113]
  Athe_1423: ATP synthase F1, epsilon subunit [K02114]
  Athe_1425: ATP synthase F1, gamma subunit [K02115]
  Athe_2648: penicillin-binding protein, 1A family [K05366; EC 2.4.99.28, 3.4.16.4]
  Athe_1304: penicillin-binding protein 2 [K05515; EC 3.4.16.4]
  Athe_1255: Serine-type D-Ala-D-Ala carboxypeptidase [K07258; EC 3.4.16.4]
  Athe_1280: Serine-type D-Ala-D-Ala carboxypeptidase [K07258; EC 3.4.16.4]
  Athe_1559: Serine-type D-Ala-D-Ala carboxypeptidase [K07258; EC 3.4.16.4]
  Athe_0772: stage V sporulation protein D [K08384]

Modules complete in this genome:
  Lysine biosynthesis, DAP aminotransferase pathway, aspartate => lysine (M00527)
  Valine/isoleucine biosynthesis, pyruvate => valine / 2-oxobutanoate => isoleucine (M00019)
  Cysteine biosynthesis, serine => cysteine (M00021)
  Shikimate pathway, phosphoenolpyruvate + erythrose-4P => chorismate (M00022)
  Tryptophan biosynthesis, chorismate => tryptophan (M00023)
  Histidine biosynthesis, PRPP => histidine (M00026)
  De novo purine biosynthesis, PRPP + glutamine => IMP (M00048)
  Polyamine biosynthesis, arginine => agmatine => putrescine => spermidine (M00133)
  Glucuronate degradation, glucuronate => pyruvate + glyceraldehyde-3P (M00061)
  C1-unit interconversion, prokaryotes (M00140)
  Citrate cycle, first carbon oxidation, oxaloacetate => 2-oxoglutarate (M00010)
  Glycolysis, core module involving three-carbon compounds (M00002)
  PRPP biosynthesis, ribose-5P => PRPP (M00005)
  Glycolysis (Embden-Meyerhof pathway), glucose => pyruvate (M00001)
  NAD biosynthesis, aspartate => quinolinate => NAD (M00115)
  Pentose phosphate pathway, non-oxidative phase, fructose-6P => ribose-5P (M00007)
  Proline biosynthesis, glutamate => proline (M00015)
  Threonine biosynthesis, aspartate => homoserine => threonine (M00018)
  Coenzyme A biosynthesis, pantothenate => CoA (M00120)
  UDP-Gal biosynthesis, Gal => UDP-Gal (M00554)
  F-type ATPase, prokaryotes and chloroplasts (M00157)
  Phosphate acetyltransferase-acetate kinase pathway, acetyl-CoA => acetate (M00579)
  Leucine biosynthesis, 2-oxoisovalerate => 2-oxoisocaproate (M00432)
  Pyruvate oxidation, pyruvate => acetyl-CoA (M00307)
  Arginine biosynthesis, ornithine => arginine (M00844)
  dTDP-L-Rha biosynthesis, Glc-1P => dTDP-L-Rha (M00793)
  Glycogen biosynthesis, glucose-1P => glycogen/starch (M00854)
  Lipoic acid biosynthesis, plants and bacteria, octanoyl-ACP => dihydrolipoyl-E2/H (M00881)
  UDP-GlcNAc biosynthesis, prokaryotes, Fru-6P => UDP-GlcNAc (M00909)
  Pyridoxal phosphate biosynthesis, R5P + glyceraldehyde-3P + glutamine => pyridoxal-P (M00916)
  UDP-MurNAc biosynthesis, Fru-6P => UDP-MurNAc (M00995)
  PreQ1 biosynthesis, GTP => 7-Aminomethyl-7-deazaguanine (M00988)
  GDP-Man biosynthesis, Fru-6P => GDP-Man (M01000)

Related pathways:
  Glycolysis / Gluconeogenesis; Citrate cycle (TCA cycle); Pentose phosphate pathway; Pentose and glucuronate interconversions; Fructose and mannose metabolism; Galactose metabolism; Ascorbate and aldarate metabolism; Fatty acid biosynthesis; Oxidative phosphorylation; Arginine biosynthesis; Purine metabolism; Pyrimidine metabolism; Alanine, aspartate and glutamate metabolism; Glycine, serine and threonine metabolism; Monobactam biosynthesis; Cysteine and methionine metabolism; Valine, leucine and isoleucine degradation; Valine, leucine and isoleucine biosynthesis; Lysine biosynthesis; Arginine and proline metabolism; Carbapenem biosynthesis; Histidine metabolism; Tyrosine metabolism; Phenylalanine metabolism; Benzoate degradation; Tryptophan metabolism; Phenylalanine, tyrosine and tryptophan biosynthesis; Novobiocin biosynthesis; beta-Alanine metabolism; Taurine and hypotaurine metabolism; Selenocompound metabolism; Cyanoamino acid metabolism; D-Amino acid metabolism; Glutathione metabolism; Starch and sucrose metabolism; Other glycan degradation; Other types of O-glycan biosynthesis; Mannose type O-glycan biosynthesis; Amino sugar and nucleotide sugar metabolism; Streptomycin biosynthesis; Polyketide sugar unit biosynthesis; Acarbose and validamycin biosynthesis; Lipopolysaccharide biosynthesis; O-Antigen nucleotide sugar biosynthesis; Exopolysaccharide biosynthesis; Peptidoglycan biosynthesis; Teichoic acid biosynthesis; Glycerolipid metabolism; Glycerophospholipid metabolism; Sphingolipid metabolism; Pyruvate metabolism; Chloroalkane and chloroalkene degradation; Naphthalene degradation; Glyoxylate and dicarboxylate metabolism; Nitrotoluene degradation; Propanoate metabolism; Butanoate metabolism; C5-Branched dibasic acid metabolism; One carbon pool by folate; Methane metabolism; Carbon fixation by Calvin cycle; Other carbon fixation pathways; Thiamine metabolism; Riboflavin metabolism; Vitamin B6 metabolism; Nicotinate and nicotinamide metabolism; Pantothenate and CoA biosynthesis; Biotin metabolism; Lipoic acid metabolism; Folate biosynthesis; Porphyrin metabolism; Terpenoid backbone biosynthesis; Nitrogen metabolism; Sulfur metabolism; Degradation of flavonoids; Biosynthesis of various plant secondary metabolites
